One subsystem of KBase model GCF_000281175.1, a genome-scale metabolic model of Caldilinea aerophila DSM 14535 = NBRC 104270: 11 reactions and 5 genes.
The model file names no subsystems; reactions are grouped by the subsystem or pathway that their identifiers have in BiGG, VMH, KEGG or MetaCyc, so a group may be only a fragment of its pathway.

- L-Glutamine + Chorismate <-> L-Glutamate + ADC in the cytosol. chorismate:L-glutamine aminotransferase (EC 2.6.1.85), encoded by CLDAP_RS15470 or CLDAP_RS15470.
- ATP + L-Glutamate + Dihydropteroate -> ADP + Phosphate + H+ + Dihydrofolate in the cytosol. 7,8-dihydropteroate:L-glutamate ligase (ADP-forming) (EC 6.3.2.12, 6.3.2.17), encoded by CLDAP_RS07975.
- ATP + L-Glutamate + Tetrahydrofolate -> ADP + Phosphate + H+ + THF-L-glutamate in the cytosol. Tetrahydrofolate:L-glutamate gamma-ligase (ADP-forming) (EC 6.3.2.17), encoded by CLDAP_RS15330 or CLDAP_RS07975.
- ADC -> Pyruvate + H+ + ABEE in the cytosol. 4-amino-4-deoxychorismate pyruvate-lyase (EC 4.1.3.38), no gene assigned.
- ABEE + 6-hydroxymethyl dihydropterin -> H2O + Dihydropteroate in the cytosol. 2-amino-4-hydroxy-6-hydroxymethyl-7,8-dihydropteridine:4-aminobenzoate 2-amino-4-hydroxydihydropteridine-6-methenyltransferase (EC 2.5.1.15), no gene assigned.
- H2O + GTP -> Formamidopyrimidine nucleoside triphosphate in the cytosol. GTP 8,9-hydrolase (EC 3.5.4.16), encoded by CLDAP_RS14190.
- H2O + Formamidopyrimidine nucleoside triphosphate <-> Formate + H+ + 2,5-Diaminopyrimidine nucleoside triphosphate in the cytosol. formamidopyrimidine nucleoside triphosphate amidohydrolase (EC 3.5.4.16), encoded by CLDAP_RS14190.
- 2,5-Diaminopyrimidine nucleoside triphosphate <-> 2,5-Diamino-6-(5'-triphosphoryl-3',4'-trihydroxy-2'-oxopentyl)- amino-4-oxopyrimidine in the cytosol. 2,5-Diaminopyrimidine nucleoside triphosphate mutase (EC 3.5.4.16), encoded by CLDAP_RS14190.
- 2,5-Diamino-6-(5'-triphosphoryl-3',4'-trihydroxy-2'-oxopentyl)- amino-4-oxopyrimidine -> H2O + 7,8-Dihydroneopterin 3'-triphosphate in the cytosol. 2-Amino-4-hydroxy-6-(erythro-1,2,3-trihydroxypropyl) dihydropteridine triphosphate hydrolase (EC 3.5.4.16), encoded by CLDAP_RS14190.
- 3 H2O + 7,8-Dihydroneopterin 3'-triphosphate -> 3 Phosphate + 3 H+ + Dihydroneopterin in the cytosol. 2-Amino-4-hydroxy-6-(erythro-1,2,3-trihydroxypropyl) dihydropteridine triphosphate phosphohydrolase (alkaline optimum) (EC 3.1.3.1), encoded by CLDAP_RS11990.
- Dihydroneopterin -> Glycolaldehyde + 6-hydroxymethyl dihydropterin in the cytosol. 2-amino-4-hydroxy-6-(D-erythro-1,2,3-trihydroxypropyl)-7,8-dihydropteridine glycolaldehyde-lyase (EC 4.1.2.25), no gene assigned.

Genes: CLDAP_RS14190, CLDAP_RS11990, CLDAP_RS15470, CLDAP_RS07975, CLDAP_RS15330

Subsystem: Folate biosynthesis